One subsystem of 1496.2358.PATRIC.KEGGprot.bhi (csbl/cdifficile_diet_interactions), a genome-scale metabolic model of an organism or community that the file does not name: 4 reactions and 8 genes.
The model file names no subsystems; reactions are grouped by the subsystem or pathway that their identifiers have in BiGG, VMH, KEGG or MetaCyc, so a group may be only a fragment of its pathway.
The model names genes by KEGG entries, such as vei:Veis_0353. These are probably homologs, not this organism's own genes.

- Benzamide + H2O → Benzoate + NH3 in the cytosol. Acylamide aminohydrolase (EC 3.5.1.4), encoded by vei:Veis_0353 or fbt:D770_25305 or lagg:B0E33_10030.
- Cyanobenzene + 2 H2O ⇌ NH3 + Benzoate in the cytosol. Nitrile aminohydrolase (EC 3.5.5.1), encoded by cdf:CD630_28420 or lrs:PX52LOC_04805.
- 3-Hydroxy-5-oxohexanoate + Acetyl-CoA ⇌ 3-Hydroxy-5-oxohexanoyl-CoA + Acetate in the cytosol. 3-hydroxy-5-oxohexanoyl-CoA:acetate CoA-transferase (EC 2.8.3.-, 2.8.3.8), encoded by cdf:CD630_26780 or cdc:CD196_2518.
- 4-Hydroxybenzoate + H+ → Phenol + CO2 in the cytosol. 4-Hydroxybenzoate Carboxy-Lyase (Phenol-Forming) (EC 4.1.1.61), encoded by din:Selin_2041.

Genes: vei:Veis_0353, fbt:D770_25305, lagg:B0E33_10030, cdf:CD630_26780, cdc:CD196_2518, din:Selin_2041, cdf:CD630_28420, lrs:PX52LOC_04805

Subsystem: Aminobenzoate degradation